One subsystem of 100176.0 (lanl/friendlyNets), a genome-scale metabolic model of Papillibacter cinnamivorans: 15 reactions and 18 genes.
The model file names no subsystems; reactions are grouped by the subsystem or pathway that their identifiers have in BiGG, VMH, KEGG or MetaCyc, so a group may be only a fragment of its pathway.

reaction | equation | compartment | EC | gene rule | PMID
ATP:pantothenate 4'-phosphotransferase | PAN + ATP → ADP + H+ + 4-phosphopantothenate | cytosol | 2.7.1.33 | SMC50202.1 or SMC36400.1 | -
(R)-4'-Phosphopantothenate:L-cysteine ligase | CTP + L-Cysteine + 4-phosphopantothenate → (R)-4'-Phosphopantothenoyl-L-cysteine + PPi + CMP + 2 H+ | cytosol | 6.3.2.5 | SMC48526.1 or SMC48510.1 | -
N-[(R)-4'-Phosphopantothenoyl]-L-cysteine carboxy-lyase | H+ + (R)-4'-Phosphopantothenoyl-L-cysteine → CO2 + Phosphopantetheine | cytosol | 4.1.1.36 | SMC48526.1 | -
ATP:pantetheine-4'-phosphate adenylyltransferase | Phosphopantetheine + ATP → PPi + Dephospho-CoA | cytosol | 2.7.7.3 | SMC41611.1 | -
ATP:dephospho-CoA 3'-phosphotransferase | Dephospho-CoA + ATP → ADP + CoA + H+ | cytosol | 2.7.1.24 | SMC36239.1 | -
(R)-4'-Phosphopantothenate:L-cysteine ligase | ATP + L-Cysteine + 4-phosphopantothenate → PPi + AMP + 2 H+ + (R)-4'-Phosphopantothenoyl-L-cysteine | cytosol | 6.3.2.5, 6.3.2.51 | SMC48526.1 or SMC48510.1 | -
ATP:pantothenate 4'-phosphotransferase | N-Pantothenoylcysteine + ATP → ADP + H+ + (R)-4'-Phosphopantothenoyl-L-cysteine | cytosol | 2.7.1.33 | SMC50202.1 or SMC36400.1 | -
(R)-Pantoate:NADP+ 2-oxidoreductase | Pantoate + NADP ⇌ 2-Dehydropantoate + NADPH + H+ | cytosol | 1.1.1.169 | SMC42283.1 or SMC46292.1 or SMC81919.1 or SMC73584.1 or SMC81841.1 or SMC42276.1 or SMC42292.1 or SMC48085.1 or SMC40612.1 | -
5,10-Methylenetetrahydrofolate:3-methyl-2-oxobutanoate hydroxymethyltransferase | H2O + 3-Methyl-2-oxobutanoate + 5-10-Methylenetetrahydrofolate ⇌ Tetrahydrofolate + 2-Dehydropantoate | cytosol | 2.1.2.11 | SMC56191.1 | -
ATP:pantothenate 4'-phosphotransferase | Pantetheine + ATP → ADP + H+ + Phosphopantetheine | cytosol | 2.7.1.33, 2.7.1.34 | SMC50202.1 or SMC36400.1 | -
2,3-Dihydroxy-3-methylbutanoate:NADP+ oxidoreductase (isomerizing) | ALCTT + NADPH + H+ ⇌ NADP + 2,3-Dihydroxy-isovalerate | cytosol | 1.1.1.86 | SMC72624.1 | -
2,3-Dihydroxy-3-methylbutanoate hydro-lyase | 2,3-Dihydroxy-isovalerate → 3-Methyl-2-oxobutanoate + H2O | cytosol | 4.2.1.9 | SMC72612.1 | -
CoA:apo-[acyl-carrier-protein] pantetheinephosphotransferase | CoA + apo-ACP → Adenosine 3-5-bisphosphate + ACP | cytosol | 2.7.8.-, 2.7.8.7 | - | -
ATP:(R)-pantoate 4-phosphotransferase | ATP + Pantoate → ADP + H+ + (2R)-2-hydroxy-3,3-dimethyl-4-(phosphonatooxy)butanoate | cytosol | 2.7.1.169 | - | -
(R)-4-phosphopantoate:beta-alanine ligase (AMP-forming) | (2R)-2-hydroxy-3,3-dimethyl-4-(phosphonatooxy)butanoate + ATP + beta-Alanine → PPi + AMP + 2 H+ + 4-phosphopantothenate | cytosol | 6.3.2.36 | - | -

Genes: SMC48526.1, SMC48510.1, SMC72612.1, SMC36239.1, SMC41611.1, SMC50202.1, SMC36400.1, SMC42283.1, SMC46292.1, SMC81919.1, SMC73584.1, SMC81841.1, SMC42276.1, SMC42292.1, SMC48085.1, SMC40612.1, SMC56191.1, SMC72624.1

Subsystem: Pantothenate and CoA biosynthesis